Alanine, aspartate and glutamate metabolism in Saccharomyces cerevisiae S288C
Subsystem of The Consensus Genome-Scale Metabolic Model of Yeast (SysBioChalmers/yeast-GEM), a genome-scale metabolic model of Saccharomyces cerevisiae S288C. It holds 21 reactions and 26 genes.

1. 1-pyrroline-5-carboxylate dehydrogenase, EC 1.2.1.88
   1-pyrroline-5-carboxylate + 2 H2O + NAD → H+ + L-glutamate + NADH  (mitochondrion)
   Genes: PUT2
   Evidence: PMID 387737
   Note: rxnDirection curated (PR #227)

2. aspartate transaminase, EC 2.6.1.1
   L-glutamate + oxaloacetate → 2-oxoglutarate + L-aspartate  (mitochondrion)
   Genes: AAT1
   Evidence: PMID 1482685
   Note: No significant mitochondrial flux Closed in the default model.

3. L-alanine transaminase, EC 2.6.1.2
   2-oxoglutarate + L-alanine ⇌ L-glutamate + pyruvate  (mitochondrion)
   Genes: ALT1

4. alanine glyoxylate aminotransferase, EC 2.6.1.44
   glyoxylate + L-alanine → L-glycine + pyruvate  (cytoplasm)
   Genes: AGX1

5. L-Alanine:2-oxoglutarate aminotransferase, EC 2.6.1.2
   2-oxoglutarate + L-alanine ⇌ L-glutamate + pyruvate  (cytoplasm)
   Genes: ALT2
   Note: added after new annotation (PR #142)

6. aspartate transaminase, EC 2.6.1.1
   2-oxoglutarate + L-aspartate ⇌ L-glutamate + oxaloacetate  (cytoplasm)
   Genes: AAT2
   Evidence: PMID 1859361

7. glutamate decarboxylase, EC 4.1.1.15
   H+ + L-glutamate → CO2 + gamma-aminobutyrate  (cytoplasm)
   Genes: GAD1
   Evidence: PMID 11031268

8. 4-aminobutyrate transaminase, EC 2.6.1.19
   2-oxoglutarate + gamma-aminobutyrate → L-glutamate + succinic semialdehyde  (cytoplasm)
   Genes: UGA1
   Evidence: PMID 10590462

9. glutamate dehydrogenase (NAD), EC 1.4.1.2
   H2O + L-glutamate + NAD → 2-oxoglutarate + ammonium + H+ + NADH  (cytoplasm)
   Genes: GDH2
   Evidence: PMID 14554197

10. glutamate dehydrogenase (NADP), EC 1.4.1.4
   2-oxoglutarate + ammonium + H+ + NADPH → H2O + L-glutamate + NADP(+)  (cytoplasm)
   Genes: GDH3 or GDH1

11. glutamine synthetase, EC 6.3.1.2
   ammonium + ATP + L-glutamate → ADP + H+ + L-glutamine + phosphate  (cytoplasm)
   Genes: GLN1
   Evidence: PMID 9611819

12. asparagine synthase (glutamine-hydrolysing), EC 6.3.5.4
   ATP + H2O + L-aspartate + L-glutamine → AMP + diphosphate + H+ + L-asparagine + L-glutamate  (cytoplasm)
   Genes: ASN2 or ASN1
   Evidence: PMID 9881155

13. L-asparaginase, EC 3.5.1.1
   H2O + L-asparagine → ammonium + L-aspartate  (cytoplasm)
   Genes: ASP1
   Evidence: PMID 8026756

14. glutamate synthase (NADH2), EC 1.4.1.14
   2-oxoglutarate + H+ + L-glutamine + NADH → 2 L-glutamate + NAD  (cytoplasm)
   Genes: GLT1
   Evidence: PMID 9657994
   Note: Only active during nitrogen restriction Closed in the default model.

15. glutaminase
   H2O + L-glutamine → ammonium + L-glutamate  (cytoplasm)
   Genes: SNO3 or SNO2
   Evidence: PMID 3309138

16. glutamine-fructose-6-phosphate transaminase, EC 2.6.1.16
   D-fructose 6-phosphate + L-glutamine → alpha-D-glucosamine 6-phosphate + L-glutamate  (cytoplasm)
   Genes: GFA1
   Evidence: PMID 2656689
   Note: alternative MetaNetX ID MNXR124393 (PR #220)

17. succinate-semialdehyde dehydrogenase (NADP), EC 1.2.1.16
   H2O + NADP(+) + succinic semialdehyde → 2 H+ + NADPH + succinate  (cytoplasm)
   Genes: UGA2
   Evidence: PMID 11031268

18. Monoamide of a dicarboxylic acid amidohydrolase, EC 3.5.1.3
   H2O + 2-Oxoglutaramate ⇌ 2-oxoglutarate + ammonium  (cytoplasm)
   Genes: NIT3
   Note: added after new annotation (PR #142)

19. threo-3-hydroxy-L-aspartate ammonia-lyase, EC 4.3.1.16
   Threo-3-hydroxy-L-aspartate ⇌ ammonium + oxaloacetate  (cytoplasm)
   Genes: SRY1
   Note: added after new annotation (PR #142)

20. aspartate transaminase, EC 2.6.1.1
   2-oxoglutarate + L-aspartate ⇌ L-glutamate + oxaloacetate  (peroxisome)
   Genes: AAT2
   Evidence: PMID 9288922

21. L-asparaginase, EC 3.5.1.1
   H2O + L-asparagine → ammonium + L-aspartate  (extracellular)
   Genes: ASP3-1 or ASP3-2 or ASP3-3 or ASP3-4
   Evidence: PMID 3042786